Cardiolipin Biosynthesis CL(13:0/i-13:0/15:0/i-15:0) (SMP0271415)

Organism: Mus musculus
Category: Metabolite Pathway / Metabolic

Description:
Cardiolipin (CL) is an important component of the inner mitochondrial membrane where it constitutes about 20% of the total lipid composition. It is essential for the optimal function of numerous enzymes that are involved in mitochondrial energy metabolism (Wikipedia). Cardiolipin biosynthesis occurs mainly in the mitochondria, but there also exists an alternative synthesis route for CDP-diacylglycerol that takes place in the endoplasmic reticulum. This second route may supplement this pathway. All membrane-localized enzymes are coloured dark green in the image. First, dihydroxyacetone phosphate (or glycerone phosphate) from glycolysis is used by the cytosolic enzyme glycerol-3-phosphate dehydrogenase [NAD(+)] to synthesize sn-glycerol 3-phosphate. Second, the mitochondrial outer membrane enzyme glycerol-3-phosphate acyltransferase esterifies an acyl-group to the sn-1 position of sn-glycerol 3-phosphate to form 1-acyl-sn-glycerol 3-phosphate (lysophosphatidic acid or LPA). Third, the enzyme 1-acyl-sn-glycerol-3-phosphate acyltransferase converts LPA into phosphatidic acid (PA or 1,2-diacyl-sn-glycerol 3-phosphate) by esterifying an acyl-group to the sn-2 position of the glycerol backbone. PA is then transferred to the inner mitochondrial membrane to continue cardiolipin synthesis. Fourth, magnesium-dependent phosphatidate cytidylyltransferase catalyzes the conversion of PA into CDP-diacylglycerol. Fifth, CDP-diacylglycerol--glycerol-3-phosphate 3-phosphatidyltransferase synthesizes phosphatidylglycerophosphate (PGP). Sixth, phosphatidylglycerophosphatase and protein-tyrosine phosphatase dephosphorylates PGP to form phosphatidylglycerol (PG). Last, cardiolipin synthase catalyzes the synthesis of cardiolipin by transferring a phosphatidyl group from a second CDP-diacylglycerol to PG. It requires a divalent metal cation cofactor.

References:
PMID 3027100, PMID 3755721, PMID 3015943, PMID 1721057, PMID 16682971, PMID 16141072